Glycine, serine, alanine, and threonine metabolism in an organism or community that the file does not name
Subsystem of GCF_001718855.1 (allons42/eBiota), a genome-scale metabolic model of an organism or community that the file does not name. It holds 4 reactions and 5 genes.
The model file names no subsystems; reactions are grouped by the subsystem or pathway that their identifiers have in BiGG, VMH, KEGG or MetaCyc, so a group may be only a fragment of its pathway.

1. Glycine C acetyltransferase  irreversible (GLYATi), EC 2.3.1.37
   L-2-Amino-3-oxobutanoate + CoA → Acetyl-CoA + Glycine  (cytosol)
   Genes: WP_029226079.1

2. HSDx, EC 1.1.1.3
   L-Homoserine + NAD+ ⇌ L-Aspartate 4-semialdehyde + H+ + NADH  (cytosol)
   Genes: WP_042584180.1

3. L-allo-Threonine Aldolase (THRA2i), EC 4.1.2.5
   L-Allo-threonine → Acetaldehyde + Glycine  (cytosol)
   Genes: WP_059824878.1 or WP_059958962.1

4. Threonine aldolase (THRAi), EC 4.1.2.5
   L-Threonine → Acetaldehyde + Glycine  (cytosol)
   Genes: WP_059824878.1 or WP_059958962.1 or WP_060157058.1

Genes: WP_029226079.1, WP_042584180.1, WP_059824878.1, WP_059958962.1, WP_060157058.1